Glyoxylate and dicarboxylate metabolism in Enterococcus gallinarum
Subsystem of 1353.8 (emmamglass/PATHGENN), a genome-scale metabolic model of Enterococcus gallinarum. It holds 9 reactions and 18 genes.
The model file names no subsystems; reactions are grouped by the subsystem or pathway that their identifiers have in BiGG, VMH, KEGG or MetaCyc, so a group may be only a fragment of its pathway.
Gene identifiers with a prefix, such as ega:AL523_00120, appear to be sequence matches in KEGG and can belong to other species.

reaction | equation | compartment | EC | gene rule | PMID
1,2-Ethanediol:Nad+ Oxidoreductase | 1,2-Ethanediol + NAD <=> Glycolaldehyde + NADH + H+ | cytosol | 1.1.1.77 | ega:AL523_00120 | -
Phosphoglycolate Phosphatase, Glyoxysomal | 2-Phosphoglycolate + H2O => Glycolate + Phosphate | cytosol | 3.1.3.18 | stc:str0217 or ega:AL523_08275 or orn:DV701_13055 or ega:AL523_08675 or ruk:A4V00_10210 | -
Glycolate dehydrogenase (NAD) | NAD + Glycolate <=> NADH + Glyoxalate + H+ | cytosol | 1.1.1.26, 1.1.1.29, 1.1.99.14 | ega:AL523_16580 or tex:Teth514_1080 | -
2-Keto-4-Hydroxyglutaric Aldolase | 4-Hydroxy-2-oxoglutarate <=> Glyoxalate + Pyruvate | cytosol | 4.1.3.16, 4.1.3.42 | ega:AL523_14005 or ega:AL523_11640 or ega:AL523_01440 | -
Aminomethyltransferase | NAD + Glycine + Tetrahydrofolate <=> NADH + CO2 + NH3 + 5-10-Methylenetetrahydrofolate | cytosol | 1.4.4.2, 1.8.1.4, 2.1.2.10 | ecas:ECBG_02371 or ecas:ECBG_02161 | -
CAT | 2 H2O2 => 2 H2O + O2 | cytosol | 1.11.1.21, 1.11.1.6 | ega:AL523_05975 or rsa:RSal33209_0845 | -
Nad+ Oxidoreductase | NAD + Formate => NADH + CO2 | cytosol | 1.17.1.9, 1.2.1.2 | tos:Theos_1375 | -
(2S)-ethylmalonyl-CoA epimerase | Ethylmalonyl-CoA <=> (2R)-ethylmalonyl-CoA | cytosol | 5.1.99.1 | puf:UFO1_2959 | -
(3R)-3-Hydroxybutanoyl-CoA hydro-lyase | (R)-3-Hydroxybutanoyl-CoA <=> H2O + Crotonyl-CoA | cytosol | 4.2.1.55 | ega:AL523_14170 | -

Genes: ega:AL523_00120, stc:str0217, ega:AL523_08275, orn:DV701_13055, ega:AL523_08675, ruk:A4V00_10210, ecas:ECBG_02371, ecas:ECBG_02161, ega:AL523_14005, ega:AL523_11640, ega:AL523_01440, ega:AL523_16580, tex:Teth514_1080, ega:AL523_05975, rsa:RSal33209_0845, tos:Theos_1375, puf:UFO1_2959, ega:AL523_14170